Path2Models BMID000000142686: Methane metabolism
Organism: Chlamydia trachomatis L2b/Ams5
12 reactions and 15 genes.
The model assigns no subsystems; reactions are grouped by the KEGG pathway of their KEGG reaction, so a group may be only a fragment of its pathway. Arrows are two-way because the pipeline did not curate directions.

1. 2-Phospho-D-glycerate 2,3-phosphomutase (MNXR4195_i), EC 5.4.2.1, 5.4.2.4
   3-phospho-D-glycerate ⇌ 2-phospho-D-glycerate  (intracellular)
   Genes: L2BAMS5_00763 or MetaCyc_GJU4_763_MONOMER
   KEGG R01518

2. 2-phospho-D-glycerate hydro-lyase (phosphoenolpyruvate-forming) (MNXR1898_i), EC 4.2.1.11
   H2O + phosphoenolpyruvate ⇌ 2-phospho-D-glycerate  (intracellular)
   Genes: L2BAMS5_00615 or MetaCyc_GJU4_618_MONOMER
   KEGG R00658

3. ATP:D-fructose-6-phosphate 1-phosphotransferase (MNXR39694_i), EC 2.7.1.11
   H(+) + D-fructofuranose 1,6-bisphosphate(4-) + ADP ⇌ ATP + beta-D-fructofuranose 6-phosphate(2-)  (intracellular)
   Genes: L2BAMS5_00207
   KEGG R00756, R04779

4. D-Fructose-1,6-bisphosphate 1-phosphohydrolase (MNXR39683_i), EC 3.1.3.11
   H2O + D-fructofuranose 1,6-bisphosphate(4-) ⇌ beta-D-fructofuranose 6-phosphate(2-) + phosphate  (intracellular)
   Genes: L2BAMS5_00207
   KEGG R00762, R04780

5. (S)-malate:NAD+ oxidoreductase (MNXR3464_i), EC 1.1.1.299, 1.1.1.37, 1.1.1.38
   H(+) + NADH(2-) + oxaloacetate ⇌ NAD(+) + (S)-malate  (intracellular)
   Genes: L2BAMS5_00390
   KEGG R00342

6. phosphate:oxaloacetate carboxy-lyase (adding phosphate;phosphoenolpyruvate-forming) (MNXR4381_i), EC 4.1.1.31
   H(+) + oxaloacetate + phosphate ⇌ CO(2) + H2O + phosphoenolpyruvate  (intracellular)
   Genes: L2BAMS5_00751
   KEGG R00345

7. pyruvate:ferredoxin 2-oxidoreductase (CoA-acetylating) (MNXR56605_i), EC 1.2.7.-, 1.2.7.1
   H(+) + CO(2) + reduced ferredoxin + acetyl-CoA(4-) ⇌ CoA + oxidized ferredoxin + pyruvate  (intracellular)
   Genes: L2BAMS5_00251 or L2BAMS5_00252 or L2BAMS5_00253 or L2BAMS5_00585
   KEGG R01196

8. ATP:pyruvate,water phosphotransferase (MNXR4414_i), EC 2.7.9.2
   H2O + pyruvate + ATP ⇌ 2 H(+) + AMP + phosphoenolpyruvate + phosphate  (intracellular)
   Genes: L2BAMS5_00343
   KEGG R00199

9. D-fructose-1,6-bisphosphate D-glyceraldehyde-3-phosphate-lyase (glycerone-phosphate-forming) (MNXR2184_i), EC 4.1.2.13
   D-fructofuranose 1,6-bisphosphate(4-) ⇌ D-glyceraldehyde 3-phosphate + glycerone phosphate  (intracellular)
   Genes: MetaCyc_GJU4_226_MONOMER
   KEGG R01068, R01070

10. 5,10-Methylenetetrahydrofolate:glycine hydroxymethyltransferase (MNXR2619_i), EC 2.1.2.1
   (6R)-5,10-methylenetetrahydrofolate + H2O + glycine ⇌ L-serine + (6S)-5,6,7,8-tetrahydrofolate  (intracellular)
   Genes: L2BAMS5_00451 or MetaCyc_GJU4_458_MONOMER
   KEGG R00945

11. 5,10-methylenetetrahydromethanopterin:glycine hydroxymethyltransferase (MNXR18595_i), EC 2.1.2.-, 2.1.2.1
   H2O + glycine + 5,10-methylenetetrahydromethanopterin(3-) ⇌ L-serine + 5,6,7,8-tetrahydromethanopterin(3-)  (intracellular)
   Genes: L2BAMS5_00451
   KEGG R09099

12. L-Serine:glyoxylate aminotransferase (MNXR5465_i), EC 2.6.1.45
   L-serine + glyoxylate ⇌ glycine + 3-hydroxypyruvate  (intracellular)
   Genes: L2BAMS5_00451
   KEGG R00588